A KEGG organism pathway
Organism: Xylella fastidiosa subsp. fastidiosa GB514 (Prokaryotes > Bacteria > other Gammaproteobacteria > Xylella)
Genes are placed on KEGG's reference pathway by orthology. The organism may not use every step.

[Genes]
  ddl (XFLM_03780): D-alanine--D-alanine ligase [K01921; EC 6.3.2.4]
  alr (XFLM_03555): alanine racemase [K01775; EC 5.1.1.1]
  XFLM_03810: UDP-N-acetylmuramoylalanyl-D-glutamyl-2,6-diaminopimelate-D-alanyl-D-alanyl ligase [K01929; EC 6.3.2.10]
  murG (XFLM_03790): undecaprenyldiphospho-muramoylpentapeptide beta-N-acetylglucosaminyltransferase [K02563; EC 2.4.1.227]
  XFLM_03420: peptidase M15B and M15C DD-carboxypeptidase VanY/endolysin [K07260; EC 3.4.17.14]

Name of this pathway: Vancomycin resistance - Xylella fastidiosa subsp. fastidiosa GB514
KEGG pathway xff01502
Class: Human Diseases > Drug resistance: antimicrobial
